Transport, Inner Membrane in Escherichia coli str. K-12 substr. MG1655 (part 3 of 3)
Subsystem of OGlcnModel (HelgeMonsson/MasterThesis), a genome-scale metabolic model of Escherichia coli str. K-12 substr. MG1655. It holds 366 reactions and 299 genes.
The model file names no subsystems; reactions are grouped by the subsystem or pathway that their identifiers have in BiGG, VMH, KEGG or MetaCyc, so a group may be only a fragment of its pathway.

reaction | equation | compartment | EC | gene rule | PMID
PGP141abcpp: Phosphatidylglycerophosphate transport via ABC system (n-C14:1, periplasm) | ATP [cytosol] + H2O [cytosol] + Phosphatidylglycerophosphate (ditetradec-7-enoyl, n-C14:1) [cytosol] → ADP [cytosol] + H+ [cytosol] + Phosphatidylglycerophosphate (ditetradec-7-enoyl, n-C14:1) [periplasm] + Phosphate [cytosol] | several | - | msbA [b0914] | -
PGP160abcpp: Phosphatidylglycerophosphate transport via ABC system (n-C16:0, periplasm) | ATP [cytosol] + H2O [cytosol] + Phosphatidylglycerophosphate (dihexadecanoyl, n-C16:0) [cytosol] → ADP [cytosol] + H+ [cytosol] + Phosphatidylglycerophosphate (dihexadecanoyl, n-C16:0) [periplasm] + Phosphate [cytosol] | several | - | msbA [b0914] | -
PGP161abcpp: Phosphatidylglycerophosphate transport via ABC system (n-C16:1, periplasm) | ATP [cytosol] + H2O [cytosol] + Phosphatidylglycerophosphate (dihexadec-9-enoyl, n-C16:1) [cytosol] → ADP [cytosol] + H+ [cytosol] + Phosphatidylglycerophosphate (dihexadec-9-enoyl, n-C16:1) [periplasm] + Phosphate [cytosol] | several | - | msbA [b0914] | -
PGP180abcpp: Phosphatidylglycerophosphate transport via ABC system (n-C18:0, periplasm) | ATP [cytosol] + H2O [cytosol] + Phosphatidylglycerophosphate (dioctadecanoyl, n-C18:0) [cytosol] → ADP [cytosol] + H+ [cytosol] + Phosphatidylglycerophosphate (dioctadecanoyl, n-C18:0) [periplasm] + Phosphate [cytosol] | several | - | msbA [b0914] | -
PGP181abcpp: Phosphatidylglycerophosphate transport via ABC system (n-C18:1, periplasm) | ATP [cytosol] + H2O [cytosol] + Phosphatidylglycerophosphate (dioctadec-11-enoyl, n-C18:1) [cytosol] → ADP [cytosol] + H+ [cytosol] + Phosphatidylglycerophosphate (dioctadec-11-enoyl, n-C18:1) [periplasm] + Phosphate [cytosol] | several | - | msbA [b0914] | -
PHEMEabcpp: Protoheme transport via ABC system (periplasm) | ATP [cytosol] + H2O [cytosol] + Protoheme [cytosol] → ADP [cytosol] + H+ [cytosol] + Protoheme [periplasm] + Phosphate [cytosol] | several | 3.6.3.41 | ccmD [b2198] and ccmC [b2199] and ccmE [b2197] and ccmB [b2200] and ccmA [b2201] | -
PNTOt4pp: Pantothenate sodium symporter (periplasm) | Sodium [periplasm] + (R)-Pantothenate [periplasm] → Sodium [cytosol] + (R)-Pantothenate [cytosol] | several | - | panF [b3258] | -
PPALtpp: Propanal transport via channel (periplasm) | Propanal [cytosol] ⇌ Propanal [periplasm] | several | - | - | -
PPAt4pp: Na+/Propionate symporter (periplasm) | Sodium [periplasm] + Propionate (n-C3:0) [periplasm] → Sodium [cytosol] + Propionate (n-C3:0) [cytosol] | several | - | putP [b1015] | -
PPPNt2rpp: 3-phenylpropionate transport via proton symport, reversible (periplasm) | H+ [periplasm] + Phenylpropanoate [periplasm] ⇌ H+ [cytosol] + Phenylpropanoate [cytosol] | several | - | hcaT [b2536] | -
PROGLYabcpp: L-Prolinylglycine (Pro-Gly) transport via ABC system (periplasm) | ATP [cytosol] + H2O [cytosol] + L-Prolinylglycine [periplasm] → ADP [cytosol] + H+ [cytosol] + Phosphate [cytosol] + L-Prolinylglycine [cytosol] | several | - | dppA [b3544] and dppC [b3542] and dppF [b3540] and dppD [b3541] and dppB [b3543] | -
PROabcpp: L-proline transport via ABC system (periplasm) | ATP [cytosol] + H2O [cytosol] + L-Proline [periplasm] → ADP [cytosol] + H+ [cytosol] + Phosphate [cytosol] + L-Proline [cytosol] | several | - | proV [b2677] and proW [b2678] and proX [b2679] | -
PROt2rpp: L-proline reversible transport via proton symport (periplasm) | H+ [periplasm] + L-Proline [periplasm] ⇌ H+ [cytosol] + L-Proline [cytosol] | several | - | proP [b4111] or proY [b0402] | -
PROt4pp: Na+/Proline-L symporter (periplasm) | Sodium [periplasm] + L-Proline [periplasm] → Sodium [cytosol] + L-Proline [cytosol] | several | - | putP [b1015] | -
PSCLYSt2pp: Psicoselysine transport via proton symport (periplasm) | H+ [periplasm] + Psicoselysine [periplasm] → H+ [cytosol] + Psicoselysine [cytosol] | several | - | frlA [b3370] | -
PSURItpp: Pseudouridine transport via permease | Pseudouridine [periplasm] → Pseudouridine [cytosol] | several | - | psuT [b2164] | -
PTRCabcpp: Putrescine transport via ABC system (periplasm) | ATP [cytosol] + H2O [cytosol] + Putrescine [periplasm] → ADP [cytosol] + H+ [cytosol] + Phosphate [cytosol] + Putrescine [cytosol] | several | 3.6.3.31 | (potF [b0854] and potG [b0855] and potI [b0857] and potH [b0856]) or (ydcS [b1440] and ydcU [b1442] and ydcT [b1441] and ydcV [b1443]) or (potB [b1125] and potA [b1126] and potC [b1124] and potD [b1123]) | -
PTRCORNt7pp: Putrescine/ornithine antiporter (periplasm) | Ornithine [cytosol] + Putrescine [periplasm] ⇌ Ornithine [periplasm] + Putrescine [cytosol] | several | - | potE [b0692] | -
ARGORNt7pp: Arginine/ornithine antiporter (periplasm) | L-Arginine [periplasm] + Ornithine [cytosol] ⇌ L-Arginine [cytosol] + Ornithine [periplasm] | several | - | ydgI [b1605] | -
ARGAGMt7pp: Arginine/agmatine antiport (periplasm) | Agmatine [cytosol] + L-Arginine [periplasm] ⇌ Agmatine [periplasm] + L-Arginine [cytosol] | several | - | adiC [b4115] | -
ARGt3pp: L-arginine transport out via proton antiport (cytoplasm to periplasm) | L-Arginine [cytosol] + H+ [periplasm] → L-Arginine [periplasm] + H+ [cytosol] | several | - | argO [b2923] | -
ARGabcpp: L-arginine transport via ABC system (periplasm) | L-Arginine [periplasm] + ATP [cytosol] + H2O [cytosol] → ADP [cytosol] + L-Arginine [cytosol] + H+ [cytosol] + Phosphate [cytosol] | several | 3.6.3.21 | (hisQ [b2308] and hisP [b2306] and argT [b2310] and hisM [b2307]) or (artP [b0864] and artJ [b0860] and artI [b0863] and artQ [b0862] and artM [b0861]) | -
ORNabcpp: Ornithine transport via ABC system (periplasm) | ATP [cytosol] + H2O [cytosol] + Ornithine [periplasm] → ADP [cytosol] + H+ [cytosol] + Ornithine [cytosol] + Phosphate [cytosol] | several | 3.6.3.21 | hisM [b2307] and hisQ [b2308] and hisP [b2306] and argT [b2310] | -
PTRCt2pp: Putrescine transport in via proton symport | H+ [periplasm] + Putrescine [periplasm] → H+ [cytosol] + Putrescine [cytosol] | several | - | potE [b0692] or puuP [b1296] or plaP [b2014] | -
PUACGAMtr: Transport of poly-?-1,6-N-acetyl-D-glucosamine (poly-?-1,6-N-acetyl-D-glucosamine synthase) | Poly-?-1,6-N-acetyl-D-glucosamine [cytosol] → Poly-?-1,6-N-acetyl-D-glucosamine [periplasm] | several | - | pgaD [b1021] and pgaC [b1022] | -
PYDAMtpp: Pyridoxamine import | Pyridoxamine [periplasm] → Pyridoxamine [cytosol] | several | - | - | -
PYDXNtpp: Pyridoxine import | Pyridoxine [periplasm] → Pyridoxine [cytosol] | several | - | - | -
PYDXtpp: Pyridoxal import | Pyridoxal [periplasm] → Pyridoxal [cytosol] | several | - | - | -
QUIN2tpp: Quinate transport (periplasm) | Quinate [periplasm] ⇌ Quinate [cytosol] | several | - | - | -
RIBabcpp: D-ribose transport via ABC system (periplasm) | ATP [cytosol] + H2O [cytosol] + D-Ribose [periplasm] → ADP [cytosol] + H+ [cytosol] + Phosphate [cytosol] + D-Ribose [cytosol] | several | 3.6.3.17 | (ytfT [b4230] and ytfQ [b4227] and ytfR [b4485] and yjfF [b4231]) or (rbsC [b3750] and rbsB [b3751] and rbsA [b3749] and rbsD [b3748]) or (alsB [b4088] and alsC [b4086] and alsA [b4087]) | -
RMNtpp: L-rhamnose transport via proton symport (periplasm) | H+ [periplasm] + L-Rhamnose [periplasm] → H+ [cytosol] + L-Rhamnose [cytosol] | several | - | rhaT [b3907] | -
SBTptspp: D-sorbitol transport via PEP:Pyr PTS (periplasm) | Phosphoenolpyruvate [cytosol] + D-Sorbitol [periplasm] → Pyruvate [cytosol] + D-Sorbitol 6-phosphate [cytosol] | several | - | ptsI [b2416] and srlB [b2704] and srlE [b2703] and srlA [b2702] and ptsH [b2415] | -
SKMt2pp: Shikimate transport in via proton symport (periplasm) | H+ [periplasm] + Shikimate [periplasm] → H+ [cytosol] + Shikimate [cytosol] | several | - | shiA [b1981] | -
SQtr: Sulfoquinovose transporter | Sulphoquinovose [periplasm] → Sulphoquinovose [cytosol] | several | - | yihO [b3876] | -
SUCptspp: Sucrose transport via PEP:Pyr  (periplasm) | Phosphoenolpyruvate [cytosol] + Sucrose [periplasm] → Pyruvate [cytosol] + Sucrose 6-phosphate [cytosol] | several | - | crr [b2417] and ptsH [b2415] and ptsI [b2416] and murP [b2429] | -
SULFACabcpp: Sulfoacetate transport via ABC system (periplasm) | ATP [cytosol] + H2O [cytosol] + Sulfoacetate [periplasm] → ADP [cytosol] + H+ [cytosol] + Phosphate [cytosol] + Sulfoacetate [cytosol] | several | - | ssuC [b0934] and ssuB [b0933] and ssuA [b0936] | -
TARTt2_3pp: D-tartrate transport via proton symport (3 H) (periplasm) | 3 H+ [periplasm] + D-tartrate [periplasm] → 3 H+ [cytosol] + D-tartrate [cytosol] | several | - | dcuB [b4123] | -
TAURabcpp: Taurine transport via ABC system (periplasm) | ATP [cytosol] + H2O [cytosol] + Taurine [periplasm] → ADP [cytosol] + H+ [cytosol] + Phosphate [cytosol] + Taurine [cytosol] | several | 3.6.3.36 | tauA [b0365] and tauC [b0367] and tauB [b0366] | -
TDSR1: Thiol:disulfide reductase (DsbC) | Protein disulfide isomerase II (oxidized) [periplasm] + Fused thiol:disulfide interchange protein (reduced) [cytosol] → Protein disulfide isomerase II (reduced) [periplasm] + Fused thiol:disulfide interchange protein (oxidized) [cytosol] | several | - | dsbC [b2893] and dsbD [b4136] | -
TDSR2: Thiol:disulfide reductase (DsbG) | Fused thiol:disulfide interchange protein (reduced) [cytosol] + Periplasmic disulfide isomerase/thiol-disulphide oxidase (oxidized) [periplasm] → Fused thiol:disulfide interchange protein (oxidized) [cytosol] + Periplasmic disulfide isomerase/thiol-disulphide oxidase (reduced) [periplasm] | several | - | dsbG [b0604] and dsbD [b4136] | -
THMDt2pp_copy1: Thymidine transport in via proton symport (periplasm) | H+ [periplasm] + Thymidine [periplasm] → H+ [cytosol] + Thymidine [cytosol] | several | - | nupG [b2964] or nupC [b2393] | -
THMDt2pp_copy2: Thymidine transport in via proton symport (periplasm) | H+ [periplasm] + Thymidine [periplasm] ⇌ H+ [cytosol] + Thymidine [cytosol] | several | - | xapB [b2406] | -
THMabcpp: Thiamine transport via ABC system (periplasm) | ATP [cytosol] + H2O [cytosol] + Thiamin [periplasm] → ADP [cytosol] + H+ [cytosol] + Phosphate [cytosol] + Thiamin [cytosol] | several | - | thiQ [b0066] and thiB [b0068] and thiP [b0067] | -
THYMt3pp: Thymine transport out via proton antiport (periplasm) | H+ [periplasm] + Thymine [cytosol] → H+ [cytosol] + Thymine [periplasm] | several | - | - | -
TREptspp: Trehalose transport via PEP:Pyr PTS (periplasm) | Phosphoenolpyruvate [cytosol] + Trehalose [periplasm] → Pyruvate [cytosol] + Alpha,alpha'-Trehalose 6-phosphate [cytosol] | several | 2.7.1.69 | crr [b2417] and treB [b4240] and ptsI [b2416] and ptsH [b2415] | -
URATEtpp: Uric acid transporter | H+ [periplasm] + Urate [periplasm] → H+ [cytosol] + Urate [cytosol] | several | - | uacT [b2888] | -
UREAtpp: Urea transport via facilitate diffusion (periplasm) | Urea [periplasm] ⇌ Urea [cytosol] | several | - | glpF [b3927] | -
URIt2pp_copy1: Uridine transport in via proton symport (periplasm) | H+ [periplasm] + Uridine [periplasm] → H+ [cytosol] + Uridine [cytosol] | several | - | nupG [b2964] or nupC [b2393] | -
URIt2pp_copy2: Uridine transport in via proton symport (periplasm) | H+ [periplasm] + Uridine [periplasm] ⇌ H+ [cytosol] + Uridine [cytosol] | several | - | xapB [b2406] | -
XANt2pp: Xanthine transport in via proton symport (periplasm) | H+ [periplasm] + Xanthine [periplasm] → H+ [cytosol] + Xanthine [cytosol] | several | - | xanQ [b2882] or xanP [b3654] or uacT [b2888] | -
XANtpp: Xanthine reversible transport (periplasm) | Xanthine [periplasm] ⇌ Xanthine [cytosol] | several | - | - | -
XTSNt2rpp: Xanthosine transport via proton symport (periplasm) | H+ [periplasm] + Xanthosine [periplasm] ⇌ H+ [cytosol] + Xanthosine [cytosol] | several | - | xapB [b2406] | -
XYLUt2pp: L-xylulose transport in via proton symport (periplasm) | H+ [periplasm] + L-Xylulose [periplasm] → H+ [cytosol] + L-Xylulose [cytosol] | several | - | yiaM [b3577] and yiaN [b3578] and yiaO [b3579] | -
XYLabcpp: D-xylose transport via ABC system (periplasm) | ATP [cytosol] + H2O [cytosol] + D-Xylose [periplasm] → ADP [cytosol] + H+ [cytosol] + Phosphate [cytosol] + D-Xylose [cytosol] | several | - | xylH [b3568] and xylF [b3566] and xylG [b3567] | -
XYLt2pp: D-xylose transport in via proton symport (periplasm) | H+ [periplasm] + D-Xylose [periplasm] → H+ [cytosol] + D-Xylose [cytosol] | several | - | xylE [b4031] | -
AI2abcpp: Autoinducer-2 ABC transporter | ATP [cytosol] + H2O [cytosol] + (2R,4S)-2-methyl-2,3,3,4-tetrahydroxytetrahydrofuran [periplasm] → ADP [cytosol] + H+ [cytosol] + (2R,4S)-2-methyl-2,3,3,4-tetrahydroxytetrahydrofuran [cytosol] + Phosphate [cytosol] | several | - | lsrB [b1516] and lsrA [b1513] and lsrD [b1515] and lsrC [b1514] | -
AI2tpp: Quorum signal AI-2 exporter | (2R,4S)-2-methyl-2,3,3,4-tetrahydroxytetrahydrofuran [cytosol] → (2R,4S)-2-methyl-2,3,3,4-tetrahydroxytetrahydrofuran [periplasm] | several | - | tqsA [b1601] | -
ALAabcpp: L-alanine transport via ABC system (periplasm) | L-Alanine [periplasm] + ATP [cytosol] + H2O [cytosol] → ADP [cytosol] + L-Alanine [cytosol] + H+ [cytosol] + Phosphate [cytosol] | several | - | livF [b3454] and livM [b3456] and livG [b3455] and livJ [b3460] and livH [b3457] | -
ALAtpp: L-alanine export via facilited diffusion | L-Alanine [cytosol] → L-Alanine [periplasm] | several | - | alaE [b2670] | -
ALAt2pp: L-alanine transport in via proton symport (periplasm) | L-Alanine [periplasm] + H+ [periplasm] → L-Alanine [cytosol] + H+ [cytosol] | several | - | cycA [b4208] or dtpC [b4130] | -
ALAt4pp: L-alanine transport in via sodium symport (periplasm) | L-Alanine [periplasm] + Sodium [periplasm] → L-Alanine [cytosol] + Sodium [cytosol] | several | - | yaaJ [b0007] | -
ARBabcpp: L-arabinose transport via ABC system (periplasm) | L-Arabinose [periplasm] + ATP [cytosol] + H2O [cytosol] → ADP [cytosol] + L-Arabinose [cytosol] + H+ [cytosol] + Phosphate [cytosol] | several | 3.6.3.17 | araH [b4460] and araF [b1901] and araG [b1900] | -
ARBt2rpp: L-arabinose transport via proton symport (periplasm) | L-Arabinose [periplasm] + H+ [periplasm] ⇌ L-Arabinose [cytosol] + H+ [cytosol] | several | - | araE [b2841] | -
ARBt3ipp: L-arabinose transport via proton antiport (periplasm) | L-Arabinose [cytosol] + H+ [periplasm] → L-Arabinose [periplasm] + H+ [cytosol] | several | - | ydeA [b1528] | -
CADVtpp: Lysine/Cadaverine antiporter (periplasm) | 1,5-Diaminopentane [cytosol] + H+ [periplasm] + L-Lysine [periplasm] → 1,5-Diaminopentane [periplasm] + H+ [cytosol] + L-Lysine [cytosol] | several | - | cadB [b4132] | -
LYSt3pp: L-lysine transport out via proton antiport (cytoplasm to periplasm) | H+ [periplasm] + L-Lysine [cytosol] → H+ [cytosol] + L-Lysine [periplasm] | several | - | argO [b2923] or lysO [b0874] | -
LYSabcpp: L-lysine transport via ABC system (periplasm) | ATP [cytosol] + H2O [cytosol] + L-Lysine [periplasm] → ADP [cytosol] + H+ [cytosol] + L-Lysine [cytosol] + Phosphate [cytosol] | several | 3.6.3.21 | hisQ [b2308] and hisP [b2306] and argT [b2310] and hisM [b2307] | -
LYSt2pp: L-lysine transport in via proton symport (periplasm) | H+ [periplasm] + L-Lysine [periplasm] → H+ [cytosol] + L-Lysine [cytosol] | several | - | lysP [b2156] | -
CHLabcpp: Choline transport via ABC system (periplasm) | ATP [cytosol] + Choline [periplasm] + H2O [cytosol] → ADP [cytosol] + Choline [cytosol] + H+ [cytosol] + Phosphate [cytosol] | several | - | yehX [b2129] and yehW [b2128] and osmF [b2131] and yehY [b2130] | -
CHLt3pp: Choline transport via proton antiport (periplasm) | Choline [cytosol] + H+ [periplasm] → Choline [periplasm] + H+ [cytosol] | several | - | emrE [b0543] | -
CHLt2pp: Choline transport via proton symport (periplasm) | Choline [periplasm] + H+ [periplasm] → Choline [cytosol] + H+ [cytosol] | several | - | betT [b0314] or yeaV [b1801] | -
CRNDabcpp: D-carnitine transport via ABC system (periplasm) | ATP [cytosol] + D-Carnitine [periplasm] + H2O [cytosol] → ADP [cytosol] + D-Carnitine [cytosol] + H+ [cytosol] + Phosphate [cytosol] | several | - | proX [b2679] and proV [b2677] and proW [b2678] | -
CRNDt2rpp: D-carnitine outward transport (H+ antiport) | D-Carnitine [periplasm] + H+ [periplasm] ⇌ D-Carnitine [cytosol] + H+ [cytosol] | several | - | proP [b4111] | -
CRNt8pp: L-carnitine/D-carnitine antiporter (periplasm) | D-Carnitine [cytosol] + L-Carnitine [periplasm] → D-Carnitine [periplasm] + L-Carnitine [cytosol] | several | - | caiT [b0040] | -
CYSabc2pp: L-cysteine export via ABC system (cytoplasm to periplasm) | ATP [cytosol] + L-Cysteine [cytosol] + H2O [cytosol] → ADP [cytosol] + L-Cysteine [periplasm] + H+ [cytosol] + Phosphate [cytosol] | several | 3.6.3.21 | cydD [b0887] and cydC [b0886] | -
CYSabcpp: L-cysteine uptake via ABC system (periplasm) | ATP [cytosol] + L-Cysteine [periplasm] + H2O [cytosol] → ADP [cytosol] + L-Cysteine [cytosol] + H+ [cytosol] + Phosphate [cytosol] | several | 3.6.3.21 | tcyL [b1918] and tcyJ [b1920] and tcyN [b1917] | -
CYStpp: L-cysteine export via facilitated transport | L-Cysteine [cytosol] → L-Cysteine [periplasm] | several | - | eamB [b2578] or eamA [b1533] | -
FORt2pp: Formate transport via proton symport (uptake only, periplasm) | Formate [periplasm] + H+ [periplasm] → Formate [cytosol] + H+ [cytosol] | several | - | focA [b0904] or focB [b2492] | -
FORtppi: Formate transport via diffusion (cytoplasm to periplasm) | Formate [cytosol] → Formate [periplasm] | several | - | focA [b0904] or focB [b2492] | -
GLYBabcpp: Glycine betaine transport via ABC system (periplasm) | ATP [cytosol] + Glycine betaine [periplasm] + H2O [cytosol] → ADP [cytosol] + Glycine betaine [cytosol] + H+ [cytosol] + Phosphate [cytosol] | several | - | (osmF [b2131] and yehX [b2129] and yehY [b2130] and yehW [b2128]) or (proV [b2677] and proX [b2679] and proW [b2678]) | -
GLYBt3pp: Glycine betaine transport via proton antiport (periplasm) | Glycine betaine [cytosol] + H+ [periplasm] → Glycine betaine [periplasm] + H+ [cytosol] | several | - | emrE [b0543] | -
GLYBt2pp: Glycine betaine transport via proton symport (periplasm) | Glycine betaine [periplasm] + H+ [periplasm] → Glycine betaine [cytosol] + H+ [cytosol] | several | - | yeaV [b1801] or proP [b4111] | -
GLYt2pp: Glycine transport in via proton symport (periplasm) | Glycine [periplasm] + H+ [periplasm] → Glycine [cytosol] + H+ [cytosol] | several | - | yeaV [b1801] or cycA [b4208] | -
GLYtpp: Glycine transport via facillitated diffusion | Glycine [cytosol] ⇌ Glycine [periplasm] | several | - | glpF [b3927] | -
GLYt4pp: Glycine transport in via sodium symport (periplasm) | Glycine [periplasm] + Sodium [periplasm] → Glycine [cytosol] + Sodium [cytosol] | several | - | yaaJ [b0007] | -
GSNt2pp: Guanosine transport in via proton symport (periplasm) | Guanosine [periplasm] + H+ [periplasm] → Guanosine [cytosol] + H+ [cytosol] | several | - | nupG [b2964] | -
GSNt3pp: Guanosine transport out via proton antiport (periplasm) | Guanosine [cytosol] + H+ [periplasm] → Guanosine [periplasm] + H+ [cytosol] | several | - | nepI [b3662] | -
GTHRDabc2pp: Glutathione export via ABC system (cytoplasm to periplasm) | ATP [cytosol] + Reduced glutathione [cytosol] + H2O [cytosol] → ADP [cytosol] + Reduced glutathione [periplasm] + H+ [cytosol] + Phosphate [cytosol] | several | - | cydC [b0886] and cydD [b0887] | -
GTHRDabcpp: Reduced glutathione via ABC system (periplasm) | ATP [cytosol] + Reduced glutathione [periplasm] + H2O [cytosol] → ADP [cytosol] + Reduced glutathione [cytosol] + H+ [cytosol] + Phosphate [cytosol] | several | - | gsiC [b0831] and gsiB [b0830] and gsiA [b0829] and gsiD [b0832] | -
ILEabcpp: L-isoleucine transport via ABC system (periplasm) | ATP [cytosol] + H2O [cytosol] + L-Isoleucine [periplasm] → ADP [cytosol] + H+ [cytosol] + L-Isoleucine [cytosol] + Phosphate [cytosol] | several | - | livM [b3456] and livG [b3455] and livJ [b3460] and livH [b3457] and livF [b3454] | -
ILEt3pp: L-isoleucine transport out via proton antiport (periplasm) | H+ [periplasm] + L-Isoleucine [cytosol] → H+ [cytosol] + L-Isoleucine [periplasm] | several | - | yjeH [b4141] | -
ILEt2rpp: L-isoleucine reversible transport via proton symport (periplasm) | H+ [periplasm] + L-Isoleucine [periplasm] → H+ [cytosol] + L-Isoleucine [cytosol] | several | - | brnQ [b0401] | -
INDOLEt2pp: Indole transport via proton symport, irreversible (periplasm) | H+ [cytosol] + Indole [cytosol] → H+ [periplasm] + Indole [periplasm] | several | - | acrF [b3266] and acrE [b3265] and tolC [b3035] | -
INDOLEt2rpp: Indole transport via proton symport, reversible (periplasm) | H+ [periplasm] + Indole [periplasm] → H+ [cytosol] + Indole [cytosol] | several | - | mtr [b3161] | -
INSt2pp: Inosine transport in via proton symport (periplasm) | H+ [periplasm] + Inosine [periplasm] → H+ [cytosol] + Inosine [cytosol] | several | - | nupG [b2964] or xapB [b2406] or nupC [b2393] | -
INSt3pp: Inosine transport out via proton antiport (perisplasm) | H+ [periplasm] + Inosine [cytosol] → H+ [cytosol] + Inosine [periplasm] | several | - | nepI [b3662] | -
LCTSt3ipp: Lactose transport via proton aniport (periplasm) | H+ [periplasm] + Lactose [cytosol] → H+ [cytosol] + Lactose [periplasm] | several | - | ydeA [b1528] or setB [b2170] or setA [b0070] | -
LCTStpp: Lactose transport via proton symport (periplasm) | H+ [periplasm] + Lactose [periplasm] → H+ [cytosol] + Lactose [cytosol] | several | - | lacY [b0343] | -
LEUabcpp: L-leucine transport via ABC system (periplasm) | ATP [cytosol] + H2O [cytosol] + L-Leucine [periplasm] → ADP [cytosol] + H+ [cytosol] + L-Leucine [cytosol] + Phosphate [cytosol] | several | - | (livG [b3455] and livJ [b3460] and livH [b3457] and livF [b3454] and livM [b3456]) or (livK [b3458] and livM [b3456] and livG [b3455] and livH [b3457] and livF [b3454]) | -
LEUt3pp: L-leucine transport out via proton antiport (periplasm) | H+ [periplasm] + L-Leucine [cytosol] → H+ [cytosol] + L-Leucine [periplasm] | several | - | leuE [b1798] or yjeH [b4141] | -
LEUt2rpp: L-leucine reversible transport via proton symport (periplasm) | H+ [periplasm] + L-Leucine [periplasm] → H+ [cytosol] + L-Leucine [cytosol] | several | - | brnQ [b0401] | -
MELIBt2pp: Melibiose transport in via symport (periplasm) | H+ [periplasm] + Melibiose [periplasm] → H+ [cytosol] + Melibiose [cytosol] | several | - | melB [b4120] or lacY [b0343] | -
MELIBt3ipp: Melibiose transport in via antiport (periplasm) | H+ [periplasm] + Melibiose [cytosol] → H+ [cytosol] + Melibiose [periplasm] | several | - | ydeA [b1528] | -
METabcpp: L-methionine transport via ABC system (periplasm) | ATP [cytosol] + H2O [cytosol] + L-Methionine [periplasm] → ADP [cytosol] + H+ [cytosol] + L-Methionine [cytosol] + Phosphate [cytosol] | several | - | metI [b0198] and metQ [b0197] and metN [b0199] | -
METt3pp: L-methionine tranport out via proton antiport (periplasm) | H+ [periplasm] + L-Methionine [cytosol] → H+ [cytosol] + L-Methionine [periplasm] | several | - | leuE [b1798] or yjeH [b4141] | -
MN2tipp: Manganese transport in via permease (no H+) | Manganese [cytosol] → Manganese [periplasm] | several | - | mntP [b1821] | -
MNt2pp: Manganese (Mn+2) transport in via proton symport (periplasm) | H+ [periplasm] + Manganese [periplasm] → H+ [cytosol] + Manganese [cytosol] | several | - | mntH [b2392] | -
PHEt2rpp: L-phenylalanine reversible transport via proton symport (periplasm) | H+ [periplasm] + L-Phenylalanine [periplasm] ⇌ H+ [cytosol] + L-Phenylalanine [cytosol] | several | - | pheP [b0576] or aroP [b0112] | -
PHEtipp: L-phenylalanine transport out (periplasm) | L-Phenylalanine [cytosol] → L-Phenylalanine [periplasm] | several | - | yddG [b1473] | -
SERt2rpp: L-serine reversible transport via proton symport (periplasm) | H+ [periplasm] + L-Serine [periplasm] → H+ [cytosol] + L-Serine [cytosol] | several | - | sdaC [b2796] or tdcC [b3116] | -
SERtpp: L-serine export via facilitated transport | L-Serine [cytosol] → L-Serine [periplasm] | several | - | eamA [b1533] | -
SERt4pp: L-serine via sodium symport (periplasm) | Sodium [periplasm] + L-Serine [periplasm] → Sodium [cytosol] + L-Serine [cytosol] | several | - | sstT [b3089] | -
SPMDabcpp: Spermidine transport via ABC system (periplasm) | ATP [cytosol] + H2O [cytosol] + Spermidine [periplasm] → ADP [cytosol] + H+ [cytosol] + Phosphate [cytosol] + Spermidine [cytosol] | several | 3.6.3.31 | (potD [b1123] and potB [b1125] and potC [b1124] and potA [b1126]) or (ydcV [b1443] and ydcU [b1442] and ydcT [b1441] and ydcS [b1440]) | -
SPMDt3pp: Spermidine transport out via proton antiport (periplasm) | H+ [periplasm] + Spermidine [cytosol] → H+ [cytosol] + Spermidine [periplasm] | several | - | mdtJ [b1600] and mdtI [b1599] | -
THRabcpp: L-threonine transport via ABC system (periplasm) | ATP [cytosol] + H2O [cytosol] + L-Threonine [periplasm] → ADP [cytosol] + H+ [cytosol] + Phosphate [cytosol] + L-Threonine [cytosol] | several | - | livM [b3456] and livG [b3455] and livJ [b3460] and livH [b3457] and livF [b3454] | -
THRt2pp: L-threonine efflux transport via proton antiport (periplasm) | H+ [periplasm] + L-Threonine [cytosol] → H+ [cytosol] + L-Threonine [periplasm] | several | - | rhtA [b0813] or rhtC [b3823] | -
THRt2rpp: L-threonine reversible transport via proton symport (periplasm) | H+ [periplasm] + L-Threonine [periplasm] → H+ [cytosol] + L-Threonine [cytosol] | several | - | tdcC [b3116] | -
THRt4pp: L-threonine  via sodium symport (periplasm) | Sodium [periplasm] + L-Threonine [periplasm] → Sodium [cytosol] + L-Threonine [cytosol] | several | - | sstT [b3089] | -
TRPt2rpp: L-tryptophan reversible transport via proton symport (periplasm) | H+ [periplasm] + L-Tryptophan [periplasm] ⇌ H+ [cytosol] + L-Tryptophan [cytosol] | several | - | mtr [b3161] or tnaB [b3709] or aroP [b0112] | -
TRPtipp: L-tryptophan transport out (periplasm) | L-Tryptophan [cytosol] → L-Tryptophan [periplasm] | several | - | yddG [b1473] | -
TYRt2rpp: L-tyrosine reversible transport via proton symport (periplasm) | H+ [periplasm] + L-Tyrosine [periplasm] ⇌ H+ [cytosol] + L-Tyrosine [cytosol] | several | - | tyrP [b1907] or aroP [b0112] | -
TYRtipp: L-tyrosine transport out (periplasm) | L-Tyrosine [cytosol] → L-Tyrosine [periplasm] | several | - | yddG [b1473] | -
URAt2pp: Uracil transport in via proton symport (periplasm) | H+ [periplasm] + Uracil [periplasm] → H+ [cytosol] + Uracil [cytosol] | several | - | uraA [b2497] or rutG [b1006] | -
URAtpp: Uracil export via facillitated diffusion (periplasm) | Uracil [cytosol] → Uracil [periplasm] | several | - | - | -
VALabcpp: L-valine transport via ABC system (periplasm) | ATP [cytosol] + H2O [cytosol] + L-Valine [periplasm] → ADP [cytosol] + H+ [cytosol] + Phosphate [cytosol] + L-Valine [cytosol] | several | - | livH [b3457] and livM [b3456] and livJ [b3460] and livG [b3455] and livF [b3454] | -
VALt3pp: L-valine transport out via proton antiport (periplasm) | H+ [periplasm] + L-Valine [cytosol] → H+ [cytosol] + L-Valine [periplasm] | several | - | (ygaH [b2683] and ygaZ [b2682]) or yjeH [b4141] | -
VALt2rpp: L-valine reversible transport via proton symport (periplasm) | H+ [periplasm] + L-Valine [periplasm] → H+ [cytosol] + L-Valine [cytosol] | several | - | brnQ [b0401] | -